1514105.0 (lanl/friendlyNets): Pyruvate metabolism
Organism: Erysipelothrix larvae
6 reactions and 8 genes.
The model file names no subsystems; reactions are grouped by the subsystem or pathway that their identifiers have in BiGG, VMH, KEGG or MetaCyc, so a group may be only a fragment of its pathway.

reaction | equation | compartment | EC | gene rule | PMID
rxn00162_c0: oxaloacetate carboxy-lyase (pyruvate-forming) | Oxaloacetate + H+ => CO2 + Pyruvate | cytosol | 1.1.1.38, 1.1.1.40, 4.1.1.112 | WP_067633581.1 or WP_067633575.1 | -
rxn00500_c0: (R)-Lactate:NAD+ oxidoreductase | NAD + D-Lactate <=> NADH + Pyruvate + H+ | cytosol | 1.1.1.28 | WP_067632855.1 or WP_067629866.1 | -
rxn00151_c0: ATP:pyruvate,phosphate phosphotransferase | ATP + Phosphate + Pyruvate => PPi + AMP + Phosphoenolpyruvate + 2 H+ | cytosol | 2.7.9.1 | WP_067631339.1 | -
rxn00227_c0: Acetyl phosphate phosphohydrolase | H2O + Acetylphosphate => Phosphate + Acetate + H+ | cytosol | 3.6.1.7 | WP_067634372.1 | -
rxn00161_c0: (S)-Malate:NADP+ oxidoreductase(oxaloacetate-decarboxylating) | NADP + L-Malate => NADPH + CO2 + Pyruvate | cytosol | 1.1.1.40 | WP_067633220.1 | -
rxn00157_c0: Acetyl-CoA:formate C-acetyltransferase | Acetyl-CoA + Formate => CoA + Pyruvate | cytosol | 2.3.1.54 | WP_067634347.1 | -

Genes: WP_067633581.1, WP_067633575.1, WP_067632855.1, WP_067629866.1, WP_067631339.1, WP_067634372.1, WP_067633220.1, WP_067634347.1